One subsystem of 584657.9 (emmamglass/ProbioticsAndWomensHealth), a genome-scale metabolic model of Intrasporangium chromatireducens Q5-1: 8 reactions and 1 gene.
The model file names no subsystems; reactions are grouped by the subsystem or pathway that their identifiers have in BiGG, VMH, KEGG or MetaCyc, so a group may be only a fragment of its pathway.
Gene identifiers with a prefix, such as mms:mma_0224, appear to be sequence matches in KEGG and can belong to other species.

1. rxn07752, EC 1.13.12.-
   Theobromine + NADPH + O2 + H+ -> 7-Methylxanthine + H2O + NADP + Formaldehyde  (cytosol)
   Genes: mms:mma_0224

2. rxn07765, EC 1.13.12.-
   Theophylline + NADH + O2 + H+ -> 1-Methylxanthine + H2O + NAD + Formaldehyde  (cytosol)
   Genes: mms:mma_0224

3. rxn07766, EC 1.13.12.-
   NADPH + O2 + H+ + Theophylline -> H2O + NADP + Formaldehyde + 1-Methylxanthine  (cytosol)
   Genes: mms:mma_0224

4. rxn07758, EC 1.13.12.-
   3-Methylxanthine + NADPH + O2 + H+ -> H2O + NADP + Formaldehyde + XAN  (cytosol)
   Genes: mms:mma_0224

5. rxn07751, EC 1.13.12.-
   NADH + O2 + H+ + Theobromine -> H2O + NAD + Formaldehyde + 7-Methylxanthine  (cytosol)
   Genes: mms:mma_0224

6. rxn07757, EC 1.13.12.-
   NADH + O2 + H+ + 3-Methylxanthine -> H2O + NAD + Formaldehyde + XAN  (cytosol)
   Genes: mms:mma_0224

7. rxn07729, EC 1.13.12.-, 1.14.13.179, 1.14.14.1
   Caffeine + NADPH + O2 + H+ -> Paraxanthine + H2O + NADP + Formaldehyde  (cytosol)
   Genes: mms:mma_0224

8. rxn07744, EC 1.13.12.-
   NADH + O2 + H+ + Caffeine -> H2O + NAD + Formaldehyde + Paraxanthine  (cytosol)
   Genes: mms:mma_0224

Subsystem: Caffeine metabolism